One subsystem of AGORA2 Klebsiella pneumoniae NTUH K2044, a genome-scale metabolic model of Klebsiella pneumoniae NTUH K2044, version 2.01: 16 reactions and 34 genes.
Reactions are grouped by the subsystem they have in other AGORA2 strains.

reaction | equation | compartment | EC | gene rule | PMID
5-Hydroxy-L-Tryptophan Decarboxy-Lyase | 5-hydroxy-L-tryptophan + H+ => CO2 + Serotonin | cytoplasm | 4.1.1.28 | WP_004181636.1 or KP1_RS00510 | -
5-Hydroxykynurenamine Decarboxy-Lyase | 5-hydroxykynurenine + H+ => 5-Hydroxykynurenamine + CO2 | cytoplasm | 4.1.1.28 | WP_004181636.1 or KP1_RS00510 | -
Acetyl Coenzyme A C-Acetyltransferase | 2 Acetyl-CoA <=> Acetoacetyl-CoA + CoA | cytoplasm | 2.3.1.9 | WP_004151639.1 or WP_012737138.1 or KP1_RS01005 or KP1_RS18455 or KP1_RS12795 or KP1_RS21220 or KP1_RS14635 or KP1_RS14635 or WP_004179693.1 or KP1_RS18455 or KP1_RS01005 or KP1_RS21220 or WP_014907457.1 or WP_014907683.1 or WP_002916052.1 or KP1_RS11600 or KP1_RS12795 or WP_002913358.1 | -
anthranilate synthase | chorismate + L-glutamine => anthranilate + L-glutamate + H+ + Pyruvate | cytoplasm | 4.1.3.27 | 484021.4.2007_2_5.peg or 484021.4.2008_1.peg | -
anthranilate phosphoribosyltransferase | anthranilate + 5-Phospho-alpha-D-ribose 1-diphosphate => Diphosphate + N-(5-Phospho-D-ribosyl)anthranilate | cytoplasm | 2.4.2.18 | 484021.4.2007_2_5.peg | -
phosphoribosylanthranilate isomerase | N-(5-Phospho-D-ribosyl)anthranilate <=> 1-(2-Carboxyphenylamino)-1-deoxy-D-ribulose 5-phosphate | cytoplasm | 5.3.1.24 | 484021.4.2006_9_6.peg | -
indole-3-glycerol-phosphate synthase | 1-(2-Carboxyphenylamino)-1-deoxy-D-ribulose 5-phosphate + H+ => C-(3-Indolyl)-glycerol 3-phosphate + CO2 + H2O | cytoplasm | 4.1.1.48 | 484021.4.2006_9_6.peg | -
tryptophan synthase (indoleglycerol phosphate) | C-(3-Indolyl)-glycerol 3-phosphate + L-serine => Glyceraldehyde 3-phosphate + H2O + L-tryptophan | cytoplasm | 4.2.1.20 | 484021.4.2004_10.peg or 484021.4.2005_11.peg | -
(1S,2R)-1-C-(indol-3-yl)glycerol 3-phosphate | C-(3-Indolyl)-glycerol 3-phosphate <=> Glyceraldehyde 3-phosphate + Indole | cytoplasm | 4.2.1.20 | (KP1_RS10755 and KP1_RS10760) or KP1_RS26130 or KP1_RS05585 | -
tryptophan synthase (indole) | Indole + L-serine => H2O + L-tryptophan | cytoplasm | 4.2.1.122, 4.2.1.20 | (KP1_RS10760 and KP1_RS10755) or KP1_RS05585 or KP1_RS26130 | -
L-Tryptophan Decarboxy-Lyase | H+ + L-tryptophan => CO2 + Tryptamine | cytoplasm | 4.1.1.28 | KP1_RS00510 or WP_004181636.1 | -
anthranilate synthase 2 | chorismate + Ammonium => anthranilate + H2O + H+ + Pyruvate | cytoplasm | 4.1.3.27 | KP1_RS10770 and KP1_RS10775 | -
5-(2-Formylethyl)-4,6-dihydroxypicolinate: NADP+ Oxidoreductase | 5-(beta-Formylethyl)-4,6-dihydroxypicolinate + H2O + NADP+ <=> 5-(beta-Carboxyethyl)-4,6-dihydroxypicolinate + 2 H+ + NADPH | cytoplasm | - | WP_014907567.1 or WP_002920570.1 or WP_002913227.1 or KP1_RS13155 or KP1_RS23905 | -
5-(2-Formylethyl)-4,6-dihydroxypicolinate: NAD+ Oxidoreductase | 5-(beta-Formylethyl)-4,6-dihydroxypicolinate + H2O + NAD+ <=> 5-(beta-Carboxyethyl)-4,6-dihydroxypicolinate + 2 H+ + NADH | cytoplasm | - | KP1_RS23905 or WP_014907567.1 or KP1_RS13155 or WP_002920570.1 or WP_002913227.1 | -
Catalase | 2 3-hydroxyanthranilate + 4 O2 => Cinnavalininate + 2 Hydrogen peroxide + 4 H+ + 2 superoxide | cytoplasm | 1.11.1.6 | KP1_RS13405 | -
Picolinic Acid Decarboxylase | cis,cis-2-amino-3-(3-oxoprop-1-enyl)but-2-enedioate + H+ => 2-aminomuconate 6-semialdehyde(1-) + CO2 | cytoplasm | 4.1.1.45 | WP_004180410.1 or WP_002920331.1 | -

Subsystem: Tryptophan metabolism